Pathway: Naphthalene degradation - Chryseobacterium sp. PCH239
KEGG pathway chrh00626
Organism: Chryseobacterium sp. PCH239 (Prokaryotes > Bacteria > Bacteroidota > Chryseobacterium)
Genes are placed on KEGG's reference pathway by orthology. The organism may not use every step.
Class: Metabolism > Xenobiotics biodegradation and metabolism

[Reactions]
* 1-Hydroxymethylnaphthalene => 1-Naphthaldehyde. 1-Hydroxymethylnaphthalene + NAD+ <=> 1-Naphthaldehyde + NADH + H+ (R06917, EC 1.1.1.1). Catalysed by alcohol dehydrogenase, propanol-preferring: adhP (KBP46_20945).
* (2-Naphthyl)methanol => 2-Naphthaldehyde. (2-Naphthyl)methanol + NAD+ <=> 2-Naphthaldehyde + NADH + H+ (R06927, EC 1.1.1.1). Catalysed by alcohol dehydrogenase, propanol-preferring: adhP.
